Chlorocyclohexane and chlorobenzene degradation in Gluconacetobacter diazotrophicus (strain ATCC 49037 / DSM 5601 / PAl5)
Subsystem of Path2Models BMID000000142599, a genome-scale metabolic model of Gluconacetobacter diazotrophicus (strain ATCC 49037 / DSM 5601 / PAl5). It holds 9 reactions and 10 genes.
The model assigns no subsystems; reactions are grouped by the KEGG pathway of their KEGG reaction, so a group may be only a fragment of its pathway. Arrows are two-way because the pipeline did not curate directions.

1. 4-carboxymethylenebut-2-en-4-olide lactonohydrolase (MNXR60298_i), EC 3.1.1.45
   H2O + trans-dienelactone <-> H(+) + maleylacetate  (intracellular)
   Genes: GDIA_RS01410 or GDIA_RS15580 or MetaCyc_GJPS_2091_MONOMER or MetaCyc_GJPS_3314_MONOMER

2. 4-Carboxymethylenebut-2-en-4-olide lactonohydrolase (MNXR10798_i), EC 3.1.1.45
   H2O + 4-carboxylatomethylenebut-2-en-4-olide <-> H(+) + maleylacetate  (intracellular)
   Genes: GDIA_RS01410 or GDIA_RS15580 or MetaCyc_GJPS_2091_MONOMER or MetaCyc_GJPS_3314_MONOMER

3. Chloroacetic acid halidohydrolase (MNXR9912_i), EC 3.8.1.10, 3.8.1.2, 3.8.1.3, 3.8.1.9
   H(+) + glycolate + Cl(-) <-> chloroacetate + H2O  (intracellular)
   Genes: GDIA_RS00585 or GDIA_RS07720 or MetaCyc_GJPS_874_MONOMER or MetaCyc_GJPS_1515_MONOMER

4. 4-carboxymethylenebut-2-en-4-olide lactonohydrolase (MNXR60296_i), EC 3.1.1.45
   H2O + 2,5-dichloro-trans-dienelactone <-> H(+) + 2,5-dichloro-4-oxohex-2-enedioate(2-)  (intracellular)
   Genes: GDIA_RS01410 or GDIA_RS15580

5. R05511 (MNXR16163_i), EC 3.1.1.45
   H2O + cis-2-chloro-4-carboxylatomethylenebut-2-en-1,4-olide <-> H(+) + 2-chloromaleylacetate  (intracellular)
   Genes: GDIA_RS01410 or GDIA_RS15580

6. Protoanemonin lactonohydrolase (MNXR41907_i), EC 3.1.1.45
   H2O + protoanemonin <-> H(+) + cis-Acetylacrylate  (intracellular)
   Genes: GDIA_RS01410 or GDIA_RS15580

7. 2,3,5-trichlorodienelactone lactonohydrolase (MNXR61046_i), EC 3.1.1.45
   H2O + 2,3,5-Trichlorodienelactone <-> H(+) + 2,3,5-trichloromaleylacetic acid  (intracellular)
   Genes: GDIA_RS01410 or GDIA_RS15580

8. benzene,NADH:oxygene 1,2-oxidoreductase (MNXR7517_i), EC 1.14.12.3
   H(+) + NADH(2-) + benzene + dioxygen <-> cis-1,2-dihydrobenzene-1,2-diol + NAD(+)  (intracellular)
   Genes: MetaCyc_GJPS_2722_MONOMER

9. cis-1,2-dihydrobenzene-1,2-diol:NAD+ oxidoreductase (MNXR7236_i), EC 1.3.1.19
   H(+) + NADH(2-) + catechol <-> cis-1,2-dihydrobenzene-1,2-diol + NAD(+)  (intracellular)
   Genes: MetaCyc_GJPS_3815_MONOMER

Genes: GDIA_RS01410, GDIA_RS15580, MetaCyc_GJPS_2091_MONOMER, MetaCyc_GJPS_3314_MONOMER, GDIA_RS00585, GDIA_RS07720, MetaCyc_GJPS_874_MONOMER, MetaCyc_GJPS_1515_MONOMER, MetaCyc_GJPS_2722_MONOMER, MetaCyc_GJPS_3815_MONOMER